filtered-Reactions.tbl (DriesClose/Validation-PaRMMoSaHN): L-valine degradation II
Organism: an organism or community that the file does not name
21 reactions and 10 genes.

1. Ethanol:NAD+ oxidoreductase (rxn00543_c0), EC 1.1.1.1
   NAD + Ethanol ⇌ H+ + NADH + Acetaldehyde  (cytosol)
   Genes: EGBHEG_02120 or EGBHEG_22150 or EGBHEG_23635
   KEGG R00754; MetaNetX MNXR95725

2. Glycerol:NAD+ oxidoreductase (rxn00763_c0), EC 1.1.1.1
   NAD + Glycerol ⇌ H+ + NADH + D-Glyceraldehyde  (cytosol)
   Genes: EGBHEG_00935 or EGBHEG_01455 or EGBHEG_02120 or EGBHEG_03285 or EGBHEG_11475 or EGBHEG_22150 or EGBHEG_23635
   KEGG R01036; MetaNetX MNXR95709

3. L-Leucine:2-oxoglutarate aminotransferase (rxn00806_c0), EC 2.6.1.42
   2-Oxoglutarate + L-Leucine ⇌ L-Glutamate + 4MOP  (cytosol)
   Genes: EGBHEG_18735
   KEGG R01090; MetaNetX MNXR96229

4. L-Valine:2-oxoglutarate aminotransferase (rxn00903_c0), EC 2.6.1.42
   2-Oxoglutarate + L-Valine ⇌ L-Glutamate + 3-Methyl-2-oxobutanoate  (cytosol)
   Genes: EGBHEG_18735
   KEGG R01214; MetaNetX MNXR96230

5. L-Isoleucine:2-oxoglutarate aminotransferase (rxn01575_c0), EC 2.6.1.42
   2-Oxoglutarate + L-Isoleucine ⇌ L-Glutamate + 3MOP  (cytosol)
   Genes: EGBHEG_18735
   KEGG R02199; MetaNetX MNXR96228

6. (3S)-3-Methyl-2-oxopentanoate carboxy-lyase (rxn02748_c0), EC 4.1.1.72
   H+ + 3MOP → CO2 + 2-Methylbutanal  (cytosol)
   KEGG R03894; MetaNetX MNXR94925

7. Retinol:NAD+ oxidoreductase (rxn01530_c0), EC 1.1.1.1
   NAD + Retinol ⇌ H+ + NADH + Retinal  (cytosol)
   Genes: EGBHEG_02120 or EGBHEG_22150 or EGBHEG_23635
   KEGG R02124; MetaNetX MNXR103439

8. Propane-1,3-diol:NAD+ 1-oxidoreductase (rxn01710_c0), EC 1.1.1.1
   H+ + NADH + Propanal ⇌ NAD + Optal  (cytosol)
   Genes: EGBHEG_02120 or EGBHEG_09470 or EGBHEG_12345 or EGBHEG_22150 or EGBHEG_23635
   KEGG R02377; MetaNetX MNXR95727

9. Phenylethylalcohol:NAD+ oxidoreductase (rxn01902_c0), EC 1.1.1.1
   NAD + 2-phenylethanol ⇌ H+ + NADH + alpha-Tolualdehyde  (cytosol)
   Genes: EGBHEG_02120 or EGBHEG_22150 or EGBHEG_23635
   KEGG R02611; MetaNetX MNXR95722

10. 4-Hydroxyphenylethanol:NAD+ oxidoreductase (rxn02996_c0), EC 1.1.1.1
   NAD + Tyrosol ⇌ H+ + NADH + 4-Hydroxyphenylacetaldehyde  (cytosol)
   Genes: EGBHEG_02120 or EGBHEG_22150 or EGBHEG_23635
   KEGG R04304; MetaNetX MNXR108795

11. rxn03282 (rxn03282_c0), EC 1.1.1.1
   NAD + 5beta-Cholestane-3alpha,7alpha,26-triol ⇌ H+ + NADH + 3alpha,7alpha-Dihydroxy-5beta-cholestan-26-al  (cytosol)
   Genes: EGBHEG_02120 or EGBHEG_22150 or EGBHEG_23635
   KEGG R04805; MetaNetX MNXR109129

12. 3,4-Dihydroxyphenylethyleneglycol:NAD+ oxidoreductase (rxn03333_c0), EC 1.1.1.1
   NAD + 3,4-Dihydroxyphenylethyleneglycol ⇌ H+ + NADH + 3,4-Dihydroxymandelaldehyde  (cytosol)
   Genes: EGBHEG_02120 or EGBHEG_22150 or EGBHEG_23635
   KEGG R04880; MetaNetX MNXR94833

13. 3-Methylbutanol:NAD(P) oxidoreductase (rxn03955_c0), EC 1.1.1.1
   NAD + Isoamyl alcohol ⇌ H+ + NADH + 3-Methylbutanal  (cytosol)
   Genes: EGBHEG_02120 or EGBHEG_22150 or EGBHEG_23635
   MetaNetX MNXR95720

14. 1-hydroxymethylnaphthalene:NAD+ oxidoreductase (rxn04726_c0), EC 1.1.1.1
   NAD + 1-Naphthalenemethanol ⇌ H+ + NADH + 1-Naphthaldehyde  (cytosol)
   Genes: EGBHEG_02120 or EGBHEG_22150 or EGBHEG_23635
   KEGG R06917; MetaNetX MNXR110642

15. (2-naphthyl)methanol:NAD+ oxidoreductase (rxn04736_c0), EC 1.1.1.1
   NAD + (2-Naphthyl)methanol ⇌ H+ + NADH + 2-Naphthaldehyde  (cytosol)
   Genes: EGBHEG_02120 or EGBHEG_22150 or EGBHEG_23635
   KEGG R06927; MetaNetX MNXR110652

16. Trichloroethanol:NAD+ oxidoreductase (rxn04908_c0), EC 1.1.1.1
   H+ + NADH + Chloral hydrate → H2O + NAD + Trichloroethanol  (cytosol)
   Genes: EGBHEG_02120 or EGBHEG_22150 or EGBHEG_23635
   KEGG R07105; MetaNetX MNXR110813

17. alcophosphamide:NAD+ oxidoreductase (rxn11809_c0), EC 1.1.1.1
   H+ + NADH + Aldophosphamide ⇌ NAD + Alcophosphamide  (cytosol)
   Genes: EGBHEG_02120 or EGBHEG_22150 or EGBHEG_23635
   KEGG R08281; MetaNetX MNXR111836

18. 2-phenyl-1,3-propanediol monocarbamate:NAD+ oxidoreductase (rxn11834_c0), EC 1.1.1.1
   NAD + 2-Phenyl-1,3-propanediol monocarbamate ⇌ H+ + NADH + 3-Carbamoyl-2-phenylpropionaldehyde  (cytosol)
   Genes: EGBHEG_02120 or EGBHEG_22150 or EGBHEG_23635
   KEGG R08306; MetaNetX MNXR111858

19. 4-hydroxy-5-phenyltetrahydro-1,3-oxazin-2-one:NAD+ oxidoreductase (rxn11838_c0), EC 1.1.1.1
   NAD + 4-Hydroxy-5-phenyltetrahydro-1,3-oxazin-2-one ⇌ H+ + NADH + 5-Phenyl-1,3-oxazinane-2,4-dione  (cytosol)
   Genes: EGBHEG_02120 or EGBHEG_22150 or EGBHEG_23635
   KEGG R08310; MetaNetX MNXR111862

20. trans-3-Chloro-2-propene-1-ol:NAD+ oxidoreductase (rxn14054_c0), EC 1.1.1.1
   NAD + trans-3-Chloro-2-propene-1-ol ⇌ H+ + NADH + 3-Chloroallyl aldehyde  (cytosol)
   Genes: EGBHEG_02120 or EGBHEG_22150 or EGBHEG_23635
   KEGG R05233; MetaNetX MNXR109409

21. cis-3-Chloro-2-propene-1-ol:NAD+ oxidoreductase (rxn14089_c0), EC 1.1.1.1
   NAD + cis-3-Chloro-2-propene-1-ol ⇌ H+ + NADH + cis-3-Chloroallyl aldehyde  (cytosol)
   Genes: EGBHEG_02120 or EGBHEG_22150 or EGBHEG_23635
   KEGG R05234; MetaNetX MNXR109410